Hyphomicrobium-nitrativorans (paromita98/RECONSTRUCTION-OF-GENOME-SCALE-METABOLIC-MODEL): long-chain fatty acid activation
Organism: Hyphomicrobium nitrativorans
33 reactions and 1 gene.

reaction | equation | compartment | EC | gene rule | PMID
Butanoate:CoA ligase (AMP-forming) | ATP + CoA + Butyrate -> H+ + AMP + PPi + Butyryl-CoA | cytosol | 6.2.1.3 | NC_022997_1_2398659_2400329 | -
Palmitate:CoA ligase (AMP-forming) | ATP + CoA + Palmitate -> H+ + AMP + PPi + Palmitoyl-CoA | cytosol | 6.2.1.3 | NC_022997_1_2398659_2400329 | -
FACOAL140(ISO) | ATP + CoA + fa1 -> AMP + PPi + fa1coa | cytosol | 6.2.1.3 | NC_022997_1_2398659_2400329 | -
FACOAL150(anteiso) | ATP + CoA + fa4 -> AMP + PPi + fa4coa | cytosol | 6.2.1.3 | NC_022997_1_2398659_2400329 | -
FACOAL150(ISO) | ATP + CoA + fa3 -> AMP + PPi + fa3coa | cytosol | 6.2.1.3 | NC_022997_1_2398659_2400329 | -
FACOAL160(ISO) | ATP + CoA + fa6 -> AMP + PPi + fa6coa | cytosol | 6.2.1.3 | NC_022997_1_2398659_2400329 | -
FACOAL170(anteiso) | ATP + CoA + fa12 -> AMP + PPi + fa12coa | cytosol | 6.2.1.3 | NC_022997_1_2398659_2400329 | -
FACOAL170(ISO) | ATP + CoA + fa11 -> AMP + PPi + fa11coa | cytosol | 6.2.1.3 | NC_022997_1_2398659_2400329 | -
acyl-coenzyme A ligase | ATP + CoA + Myristic acid -> H+ + AMP + PPi + Myristoyl-CoA | cytosol | 6.2.1.3 | NC_022997_1_2398659_2400329 | -
fatty-acid-CoA ligase (decanoate transport via vectoral Co-A coupling) | ATP [cytosol] + CoA [cytosol] + H+ [extracellular space] + Decanoate [extracellular space] -> 2 H+ [cytosol] + AMP [cytosol] + PPi [cytosol] + Decanoyl-CoA [cytosol] | several | 6.2.1.3 | NC_022997_1_2398659_2400329 | -
fatty-acid-CoA ligase (dodecanoate transport via vectoral Co-A coupling) | ATP [cytosol] + CoA [cytosol] + H+ [extracellular space] + ddca [extracellular space] -> 2 H+ [cytosol] + AMP [cytosol] + PPi [cytosol] + Lauroyl-CoA [cytosol] | several | 6.2.1.3 | NC_022997_1_2398659_2400329 | -
fatty-acid-CoA ligase (tetradecanoate transport via vectoral Co-A coupling) | ATP [cytosol] + CoA [cytosol] + H+ [extracellular space] + Myristic acid [extracellular space] -> 2 H+ [cytosol] + AMP [cytosol] + PPi [cytosol] + Myristoyl-CoA [cytosol] | several | 6.2.1.3 | NC_022997_1_2398659_2400329 | -
fatty-acid-CoA ligase (tetradecenoate transport via vectoral Co-A coupling) | ATP [cytosol] + CoA [cytosol] + H+ [extracellular space] + tetradecenoate [extracellular space] -> H+ [cytosol] + AMP [cytosol] + PPi [cytosol] + Tetradecenoyl-CoA [cytosol] | several | 6.2.1.3 | NC_022997_1_2398659_2400329 | -
fatty-acid-CoA ligase (hexadecanoate transport via vectoral Co-A coupling) | ATP [cytosol] + CoA [cytosol] + H+ [extracellular space] + Palmitate [extracellular space] -> 2 H+ [cytosol] + AMP [cytosol] + PPi [cytosol] + Palmitoyl-CoA [cytosol] | several | 6.2.1.3 | NC_022997_1_2398659_2400329 | -
fatty-acid-CoA ligase (hexadecenoate transport via vectoral Co-A coupling) | ATP [cytosol] + CoA [cytosol] + H+ [extracellular space] + hexadecenoate [extracellular space] -> H+ [cytosol] + AMP [cytosol] + PPi [cytosol] + Hexadecenoyl-CoA [cytosol] | several | 6.2.1.3 | NC_022997_1_2398659_2400329 | -
fatty-acid-CoA ligase (octadecanoate transport via vectoral Co-A coupling) | ATP [cytosol] + CoA [cytosol] + H+ [extracellular space] + ocdca [extracellular space] -> 2 H+ [cytosol] + AMP [cytosol] + PPi [cytosol] + strcoa [cytosol] | several | 6.2.1.3 | NC_022997_1_2398659_2400329 | -
fatty-acid-CoA ligase (octadecenoate transport via vectoral Co-A coupling) | ATP [cytosol] + CoA [cytosol] + H+ [extracellular space] + octadecenoate [extracellular space] -> H+ [cytosol] + AMP [cytosol] + PPi [cytosol] + Octadecenoyl-CoA [cytosol] | several | 6.2.1.3 | NC_022997_1_2398659_2400329 | -
fatty-acid-CoA ligase (hexanoate transport via vectoral Co-A coupling) | ATP [cytosol] + CoA [cytosol] + H+ [extracellular space] + Hexanoate [extracellular space] -> 2 H+ [cytosol] + AMP [cytosol] + PPi [cytosol] + Hexanoyl-CoA [cytosol] | several | 6.2.1.3 | NC_022997_1_2398659_2400329 | -
fatty-acid-CoA ligase (octanoate transport via vectoral Co-A coupling) | ATP [cytosol] + CoA [cytosol] + H+ [extracellular space] + octanoate [extracellular space] -> 2 H+ [cytosol] + AMP [cytosol] + PPi [cytosol] + Octanoyl-CoA [cytosol] | several | 6.2.1.3 | NC_022997_1_2398659_2400329 | -
octanoyl-CoA ligase | ATP + CoA + octanoate -> H+ + AMP + PPi + Octanoyl-CoA | cytosol | 6.2.1.3 | NC_022997_1_2398659_2400329 | -
fatty-acid--CoA ligase (octadecynoate) | ATP + CoA + octadecynoate -> AMP + PPi + Octadecynoyl-CoA | cytosol | 6.2.1.3 | NC_022997_1_2398659_2400329 | -
acyl-coenzyme A ligase | ATP + CoA + ocdca -> H+ + AMP + PPi + strcoa | cytosol | 6.2.1.3 | NC_022997_1_2398659_2400329 | -
acyl-coenzyme A ligase | ATP + CoA + ddca -> H+ + AMP + PPi + Lauroyl-CoA | cytosol | 6.2.1.3 | NC_022997_1_2398659_2400329 | -
fatty-acid--CoA ligase (decanoate), peroxisomal | ATP + CoA + Decanoate -> H+ + AMP + PPi + Decanoyl-CoA | cytosol | 6.2.1.3 | NC_022997_1_2398659_2400329 | -
fatty-acid--CoA ligase (Iso-C16:1) | ATP + CoA + Fatty acid (Iso-C16:1) <-> H+ + AMP + PPi + Iso-C16:1 CoA | cytosol | 6.2.1.3 | NC_022997_1_2398659_2400329 | -
fatty-acid--CoA ligase (anteiso-C17:1) | ATP + CoA + Fatty acid (Anteiso-C17:1) <-> H+ + AMP + PPi + Anteiso-C17:1 CoA | cytosol | 6.2.1.3 | NC_022997_1_2398659_2400329 | -
fatty-acid--CoA ligase (Iso-C17:1) | ATP + CoA + Fatty acid (Iso-C17:1) <-> H+ + AMP + PPi + Iso-C17:1 CoA | cytosol | 6.2.1.3 | NC_022997_1_2398659_2400329 | -
fatty-acid--CoA ligase (Iso-C14:0) | ATP + CoA + fa1 -> AMP + PPi + Iso-C14:0 CoA | cytosol | 6.2.1.3 | NC_022997_1_2398659_2400329 | -
fatty-acid--CoA ligase (anteiso-C15:0) | ATP + CoA + fa4 -> AMP + PPi + Anteiso-C15:0 CoA | cytosol | 6.2.1.3 | NC_022997_1_2398659_2400329 | -
fatty-acid--CoA ligase (Iso-C15:0) | ATP + CoA + fa3 -> AMP + PPi + Iso-C15:0 CoA | cytosol | 6.2.1.3 | NC_022997_1_2398659_2400329 | -
fatty-acid--CoA ligase (Iso-C16:0) | ATP + CoA + fa6 -> AMP + PPi + Iso-C16:0 CoA | cytosol | 6.2.1.3 | NC_022997_1_2398659_2400329 | -
fatty-acid--CoA ligase (Iso-C17:0) | ATP + CoA + fa11 -> AMP + PPi + Iso-C17:0 CoA | cytosol | 6.2.1.3 | NC_022997_1_2398659_2400329 | -
acyl coa transferase (c18:1(c9)) | ATP + CoA + Oleate -> H+ + AMP + PPi + cis-octadec-9-enoyl-coa | cytosol | 6.2.1.3 | NC_022997_1_2398659_2400329 | -